One subsystem of AGORA2 Ruminococcus albus 7, a genome-scale metabolic model of Ruminococcus albus 7, version 2.01: 11 reactions and 16 genes.

- 2 ATP + L-glutamine + H2O + Bicarbonate → 2 ADP + Carbamoyl phosphate + L-glutamate + 2 H+ + phosphate in the cytosol. Carbamoyl-Phosphate Synthase (Glutamine-Hydrolysing) (EC 6.3.5.5), encoded by 697329.1.1809_1.peg or 697329.1.3148_1.peg or 697329.1.3149_4.peg.
- L-aspartate + Carbamoyl phosphate → N-Carbamoyl-L-aspartate + H+ + phosphate in the cytosol. aspartate carbamoyltransferase (EC 2.1.3.2), encoded by 697329.1.2612_5.peg.
- (S)-dihydroorotate + H2O ⇌ N-Carbamoyl-L-aspartate + H+ in the cytosol. Dihydroorotase (EC 3.5.2.3), encoded by 697329.1.3650_6.peg.
- ATP + L-glutamine + H2O + UTP → ADP + CTP + L-glutamate + 2 H+ + phosphate in the cytosol. CTP Synthase (Glutamine) (EC 6.3.4.2), encoded by 697329.1.2233_19.peg.
- (S)-dihydroorotate + Fumarate → Orotate + Succinate in the cytosol. Fumarate dependent DHORD (EC 1.3.98.1), encoded by 697329.1.2766_8.peg.
- Orotate + 5-Phospho-alpha-D-ribose 1-diphosphate → Orotidine 5-phosphate + Diphosphate in the cytosol. Orotidine-5-phosphate pyrophosphate phosphoribosyltransferase (EC 2.4.2.10), encoded by 697329.1.2377_13.peg.
- H+ + Orotidine 5-phosphate → CO2 + UMP in the cytosol. Orotidine-5-Phosphate Decarboxylase (EC 4.1.1.23), encoded by 697329.1.3654_14.peg.
- ATP + Uridine → ADP + H+ + UMP in the cytosol. Uridine Kinase (ATP:Uridine) (EC 2.7.1.213, 2.7.1.48), encoded by g.242552.CDS.1235.
- GTP + Uridine → GDP + H+ + UMP in the cytosol. uridine kinase (GTP:Uridine) (EC 2.7.1.48), encoded by g.242552.CDS.1235.
- ITP(3-) + Uridine → H+ + IDP(3-) + UMP in the cytosol. uridine kinase (ITP:Uridine) (EC 2.7.1.48), encoded by g.242552.CDS.1235.
- alpha-D-Ribose 5-phosphate + uracil ⇌ H2O + Pseudouridine 5-phosphate in the cytosol. yUMP synthetase (EC 4.2.1.70), encoded by (g.242552.CDS.344 and g.242552.CDS.1923) or (unknown gene and g.242552.CDS.2543 and g.242552.CDS.2491 and unknown gene and g.242552.CDS.1391 and g.242552.CDS.1662).

Genes: 697329.1.2612_5.peg, 697329.1.1809_1.peg, 697329.1.3148_1.peg, 697329.1.3149_4.peg, 697329.1.2233_19.peg, 697329.1.2766_8.peg, 697329.1.3650_6.peg, 697329.1.3654_14.peg, 697329.1.2377_13.peg, g.242552.CDS.1235, g.242552.CDS.344, g.242552.CDS.1923, g.242552.CDS.2543, g.242552.CDS.2491, g.242552.CDS.1391, g.242552.CDS.1662

Subsystem: Pyrimidine synthesis